One subsystem of SRR9275399.asm1 (Gibbons-Lab/2021_microbiome_course_data), a genome-scale metabolic model of an organism or community that the file does not name: 8 reactions and 4 genes.
The model file names no subsystems; reactions are grouped by the subsystem or pathway that their identifiers have in BiGG, VMH, KEGG or MetaCyc, so a group may be only a fragment of its pathway.

- Carboxymycobactin T (R=8 carbon, final carbon is carboxyl group) [cytosol] + H+ [periplasm] => Carboxymycobactin T (R=8 carbon, final carbon is carboxyl group) [periplasm] + H+ [cytosol]. Carboxymycobactin secretion  to periplasm, no gene assigned.
- Carboxymycobactin T (R=8 carbon, final carbon is carboxyl group) [periplasm] + H+ [periplasm] => Carboxymycobactin T (R=8 carbon, final carbon is carboxyl group) [extracellular space] + H+ [cytosol]. Carboxymycobactin secretion  to extracellular, no gene assigned.
- ATP [cytosol] + Fe(III)dicitrate [periplasm] + H2O [cytosol] => ADP [cytosol] + Fe(III)dicitrate [cytosol] + H+ [cytosol] + Phosphate [cytosol]. Iron transport from ferric dicitrate via ABC system  periplasm, encoded by k79_273_49 and k79_314_9.
- 2 Citrate + Iron (Fe3+) <=> Fe(III)dicitrate in the cytosol. Ferric dicitrate chelation, spontaneous (no gene).
- Ferrypyoverdine P putida KT2440 specific [extracellular space] + H+ [periplasm] => Ferrypyoverdine P putida KT2440 specific [periplasm] + H+ [cytosol]. Ferrypioverdine  Pputida specific  Ton dependent transport, no gene assigned.
- 2 Ferrypyoverdine P putida KT2440 specific + Reduced pyrroloquinoline-quinone <=> 2 Fe2+ + 2 H+ + Pyrroloquinoline-quinone + 2 Pyoverdine P putida specific in the periplasm. Ferrypyoverdine  dissociation reduction  Pputida specific, no gene assigned.
- ATP [cytosol] + H2O [cytosol] + Pyoverdine P putida specific [periplasm] => ADP [cytosol] + H+ [cytosol] + Phosphate [cytosol] + Pyoverdine P putida specific [extracellular space]. Pyoverdine export system, encoded by k79_217_119 and k79_51_18.
- Iron (Fe3+) + Pyoverdine P putida specific <=> Ferrypyoverdine P putida KT2440 specific in the extracellular space. Ferripyoverdine complex formation  P putida KT2440 specific, spontaneous (no gene).

Genes: k79_273_49, k79_314_9, k79_217_119, k79_51_18

Subsystem: Iron uptake and metabolism